AGORA2 Bacteroides salyersiae WAL 10018: Ubiquinone and other terpenoid-quinone biosynthesis
Organism: Bacteroides salyersiae WAL 10018
17 reactions and 15 genes.

1. 3-Dimethylubiquinonol 3-methyltransferase, EC 2.1.1.64
   2-Octaprenyl-3-methyl-5-hydroxy-6-methoxy-1,4-benzoquinol + S-Adenosyl-L-methionine → S-Adenosyl-L-homocysteine + H+ + Ubiquinol-8  (cytosol)
   Genes: 1121101.3.peg.1878

2. S-adenosylmethione:2-demthylmenaquinone methyltransferase (menaquinone 8)
   2-Demethylmenaquinone 8 + S-Adenosyl-L-methionine ⇌ S-Adenosyl-L-homocysteine + H+ + Menaquinone 8  (cytosol)
   Genes: 1121101.3.915.peg

3. 3-demethylubiquinone-9 3-o-methyltransferase, EC 2.1.1.64
   S-Adenosyl-L-methionine + 2-Octaprenyl-3-methyl-5-hydroxy-6-methoxy-1,4-benzoquinone ⇌ S-Adenosyl-L-homocysteine + Ubiquinone-8  (cytosol)
   Genes: 1121101.3.1878_11.peg or 1121101.3.1878_11.peg

4. 2-heptaprenyl-1,4-naphthoquinone methyltransferase (EC 2.1.1.163), EC 2.1.1.-
   S-Adenosyl-L-methionine + Demethylphylloquinone ⇌ S-Adenosyl-L-homocysteine + H+ + phylloquinone  (cytosol)
   Genes: g.29562.CDS.680 or g.29562.CDS.680

5. isochorismate synthase, EC 5.4.99.6
   chorismate ⇌ Isochorismate  (cytosol)
   Genes: 1121101.3.418.peg

6. 2-succinyl-5-enolpyruvyl-6-hydroxy-3-cyclohexene-1-carboxylic-acid synthase, EC 2.2.1.9
   2-Oxoglutarate + H+ + Isochorismate → 2-Succinyl-5-enolpyruvyl-6-hydroxy-3-cyclohexene-1-carboxylate + CO2  (cytosol)
   Genes: 1121101.3.417.peg

7. 2-succinyl-6-hydroxy-2,4-cyclohexadiene-1-carboxylate synthase, EC 4.2.99.20
   2-Succinyl-5-enolpyruvyl-6-hydroxy-3-cyclohexene-1-carboxylate → 2-Succinyl-6-hydroxy-2,4-cyclohexadiene-1-carboxylate + Pyruvate  (cytosol)
   Genes: 1121101.3.419.peg or 1121101.3.1743.peg

8. O-succinylbenzoate-CoA synthase, EC 4.2.1.-
   2-Succinyl-6-hydroxy-2,4-cyclohexadiene-1-carboxylate → H2O + o-Succinylbenzoate  (cytosol)
   Genes: 1121101.3.415.peg

9. o-succinylbenzoate-CoA ligase, EC 6.2.1.26
   ATP + CoA + o-Succinylbenzoate → AMP + Diphosphate + O-Succinylbenzoyl-CoA  (cytosol)
   Genes: 1121101.3.414.peg

10. 1,4-dihydroxy-2-naphthoyl-CoA synthase
   H+ + O-Succinylbenzoyl-CoA → 1,4-Dihydroxy-2-naphthoyl-CoA + H2O  (cytosol)
   Genes: 1121101.3.peg.416

11. naphthoate synthase, EC 4.1.3.36
   O-Succinylbenzoyl-CoA → CoA + 1,4-Dihydroxy-2-naphthoate  (cytosol)
   Genes: 1121101.3.416.peg

12. 1,4-dihydroxy-2-naphthoate octaprenyltransferase (EC 2.5.1.74)
   1,4-Dihydroxy-2-naphthoate + Phytyl diphosphate ⇌ CO2 + Demethylphylloquinone + H+ + Diphosphate  (cytosol)
   Genes: g.29562.CDS.3007

13. 1,4-dihydroxy-2-naphthoate octaprenyltransferase
   1,4-Dihydroxy-2-naphthoate + all-trans-Octaprenyl diphosphate → 2-Demethylmenaquinone 8 + CO2 + H+ + Diphosphate  (cytosol)
   Genes: 1121101.3.3844.peg

14. 1,4-dihydroxy-2-naphthoate octaprenyltransferase, EC 2.5.1.74
   1,4-Dihydroxy-2-naphthoate + H+ + all-trans-Octaprenyl diphosphate → 2-Demethylmenaquinol 8 + CO2 + Diphosphate  (cytosol)
   Genes: g.29562.CDS.3007

15. S-adenosylmethione:2-demthylmenaquinole methyltransferase (menaquinone 8), EC 2.1.1.163
   2-Demethylmenaquinol 8 + S-Adenosyl-L-methionine → S-Adenosyl-L-homocysteine + H+ + Menaquinol 8  (cytosol)
   Genes: 1121101.3.peg.915

16. 2-octaprenyl-6-hydroxyphenol methylase, EC 2.1.1.222, 2.1.1.64
   2-Octaprenyl-6-hydroxyphenol + S-Adenosyl-L-methionine → 2-Octaprenyl-6-methoxyphenol + S-Adenosyl-L-homocysteine + H+  (cytosol)
   Genes: 1121101.3.1878_11.peg or 1121101.3.1878_11.peg

17. 2-Octaprenyl-6-methoxy-benzoquinol methylase, EC 2.1.1.201
   2-Octaprenyl-6-methoxy-1,4-benzoquinol + S-Adenosyl-L-methionine → 2-Octaprenyl-3-methyl-6-methoxy- 1,4-benzoquinol + S-Adenosyl-L-homocysteine + H+  (cytosol)
   Genes: 1121101.3.peg.915